Path2Models BMID000000141231: Phosphonate and phosphinate metabolism
Organism: Bifidobacterium dentium (strain ATCC 27534 / DSM 20436 / JCM 1195 / Bd1)
1 reaction and 1 gene.
The model assigns no subsystems; reactions are grouped by the KEGG pathway of their KEGG reaction, so a group may be only a fragment of its pathway. Arrows are two-way because the pipeline did not curate directions.

1. acetyl-CoA:demethylphosphinothricin N-acetyltransferase, EC 2.3.1.-
   H(+) + CoA + N-acetyl demethylphosphinothricin <-> acetyl-CoA(4-) + demethyl-phosphinothricin  (intracellular)
   Genes: BDP_0867